Transport, extracellular in Lactobacillus paracasei subsp paracasei Lpp122 (part 1 of 2)
Subsystem of AGORA2 Lactobacillus paracasei subsp paracasei Lpp122, a genome-scale metabolic model of Lactobacillus paracasei subsp paracasei Lpp122, version 2.01. It holds 162 reactions and 163 genes.
Reactions are grouped by the subsystem they have in other AGORA2 strains.

1. 4-aminobenzoic acid transport via proton symport (4ABZt2)
   4-Aminobenzoate [extracellular] + proton [extracellular] -> 4-Aminobenzoate [cytoplasm] + proton [cytoplasm]

2. Transport of 4-Aminobutyrate  via Proton Symport, Reversible (ABUTt2r)
   4-Aminobutanoate [extracellular] + proton [extracellular] <-> 4-Aminobutanoate [cytoplasm] + proton [cytoplasm]

3. Acetaldehyde Reversible Transport (ACALDt)
   Acetaldehyde [extracellular] <-> Acetaldehyde [cytoplasm]

4. N-Acetyl-D-glucosamine transport via PEP:Pyr PTS (ACGApts), EC 2.7.1.69
   N-acetyl-D-glucosamine [extracellular] + Phosphoenolpyruvate [cytoplasm] -> N-acetyl-D-glucosamine 6-phosphate(2-) [cytoplasm] + Pyruvate [cytoplasm]
   Genes: LPP122_RS12060 and unknown genes

5. acetate transporter (ACtr)
   Acetate [extracellular] <-> Acetate [cytoplasm]

6. Adenosylcobalamin transport via ABC system (ADOCBLabc)
   Adenosylcobalamin [extracellular] + ATP [cytoplasm] + Water [cytoplasm] -> Adenosylcobalamin [cytoplasm] + ADP [cytoplasm] + proton [cytoplasm] + hydrogenphosphate [cytoplasm]
   Genes: 1256218.3.1483_58.peg

7. L-alanyl-L-aspartate transport via ABC system (ALAASPabc)
   L-alanyl-L-aspartate [extracellular] + ATP [cytoplasm] + Water [cytoplasm] -> ADP [cytoplasm] + L-alanyl-L-aspartate [cytoplasm] + proton [cytoplasm] + hydrogenphosphate [cytoplasm]
   Genes: LPP122_RS07230 or LPP122_RS12760 or LPP122_RS02110 or LPP122_RS12770 or LPP122_RS07215 or LPP122_RS02100 or LPP122_RS02105 or LPP122_RS07225 or LPP122_RS12755 or LPP122_RS02090 or LPP122_RS07205 or LPP122_RS08075 or LPP122_RS07915 or LPP122_RS09520 or LPP122_RS12775

8. L-alanyl-L-glutamine transport via ABC system (ALAGLNabc)
   L-alanyl-L-glutamine [extracellular] + ATP [cytoplasm] + Water [cytoplasm] -> ADP [cytoplasm] + L-alanyl-L-glutamine [cytoplasm] + proton [cytoplasm] + hydrogenphosphate [cytoplasm]
   Genes: LPP122_RS02110 or LPP122_RS12760 or LPP122_RS07230 or LPP122_RS07215 or LPP122_RS12770 or LPP122_RS02100 or LPP122_RS02105 or LPP122_RS12755 or LPP122_RS07225 or LPP122_RS12775 or LPP122_RS09520 or LPP122_RS07915 or LPP122_RS08075 or LPP122_RS07205 or LPP122_RS02090

9. L-alanyl-L-glutamate transport via ABC system (ALAGLUabc)
   L-alanyl-L-glutamate [extracellular] + ATP [cytoplasm] + Water [cytoplasm] -> ADP [cytoplasm] + L-alanyl-L-glutamate [cytoplasm] + proton [cytoplasm] + hydrogenphosphate [cytoplasm]
   Genes: LPP122_RS07230 or LPP122_RS12760 or LPP122_RS02110 or LPP122_RS12770 or LPP122_RS07215 or LPP122_RS02100 or LPP122_RS02105 or LPP122_RS12755 or LPP122_RS07225 or LPP122_RS08075 or LPP122_RS07205 or LPP122_RS02090 or LPP122_RS12775 or LPP122_RS07915 or LPP122_RS09520

10. L-alanylglycine transport via ABC system (ALAGLYabc)
   L-alanylglycine [extracellular] + ATP [cytoplasm] + Water [cytoplasm] -> ADP [cytoplasm] + L-alanylglycine [cytoplasm] + proton [cytoplasm] + hydrogenphosphate [cytoplasm]
   Genes: LPP122_RS12760 or LPP122_RS07230 or LPP122_RS02110 or LPP122_RS07215 or LPP122_RS12770 or LPP122_RS02100 or LPP122_RS12755 or LPP122_RS07225 or LPP122_RS02105 or LPP122_RS07915 or LPP122_RS09520 or LPP122_RS12775 or LPP122_RS02090 or LPP122_RS07205 or LPP122_RS08075

11. L-alanyl-L-histidine transport via ABC system (ALAHISabc)
   L-alanyl-L-histidine [extracellular] + ATP [cytoplasm] + Water [cytoplasm] -> ADP [cytoplasm] + L-alanyl-L-histidine [cytoplasm] + proton [cytoplasm] + hydrogenphosphate [cytoplasm]
   Genes: LPP122_RS02110 or LPP122_RS12760 or LPP122_RS07230 or LPP122_RS07215 or LPP122_RS12770 or LPP122_RS02100 or LPP122_RS12755 or LPP122_RS07225 or LPP122_RS02105 or LPP122_RS12775 or LPP122_RS09520 or LPP122_RS07915 or LPP122_RS08075 or LPP122_RS07205 or LPP122_RS02090

12. L-alanyl-L-leucine transport via ABC system (ALALEUabc)
   L-alanyl-L-leucine [extracellular] + ATP [cytoplasm] + Water [cytoplasm] -> ADP [cytoplasm] + L-alanyl-L-leucine [cytoplasm] + proton [cytoplasm] + hydrogenphosphate [cytoplasm]
   Genes: LPP122_RS07230 or LPP122_RS12760 or LPP122_RS02110 or LPP122_RS07215 or LPP122_RS12770 or LPP122_RS02100 or LPP122_RS12755 or LPP122_RS07225 or LPP122_RS02105 or LPP122_RS08075 or LPP122_RS07205 or LPP122_RS02090 or LPP122_RS12775 or LPP122_RS09520 or LPP122_RS07915

13. Transport of Alanine via Pat4 (ALAPAT4te)
   L-alanine [extracellular] <-> L-alanine [cytoplasm]
   Genes: 1256218.3.916.peg

14. L-alanyl-L-threonine transport via ABC system (ALATHRabc)
   L-alanyl-L-threonine [extracellular] + ATP [cytoplasm] + Water [cytoplasm] -> ADP [cytoplasm] + L-alanyl-L-threonine [cytoplasm] + proton [cytoplasm] + hydrogenphosphate [cytoplasm]
   Genes: LPP122_RS07230 or LPP122_RS12760 or LPP122_RS02110 or LPP122_RS02100 or LPP122_RS12770 or LPP122_RS07215 or LPP122_RS07225 or LPP122_RS12755 or LPP122_RS02105 or LPP122_RS02090 or LPP122_RS08075 or LPP122_RS07205 or LPP122_RS12775 or LPP122_RS09520 or LPP122_RS07915

15. L-alanine transport in via proton symport (ALAt2)
   L-alanine [extracellular] + proton [extracellular] -> L-alanine [cytoplasm] + proton [cytoplasm]

16. arbutin transport via PEP:Pyr PTS (ARBTpts)
   Arbutin [extracellular] + Phosphoenolpyruvate [cytoplasm] -> Arbutin 6-phosphate [cytoplasm] + Pyruvate [cytoplasm]
   Genes: LPP122_RS03205 and LPP122_RS12060 and LPP122_RS03205 and unknown gene and LPP122_RS03205

17. L-arabinose transport via ABC system (ARBabc), EC 3.6.3.17
   L-arabinose [extracellular] + ATP [cytoplasm] + Water [cytoplasm] -> ADP [cytoplasm] + L-arabinose [cytoplasm] + proton [cytoplasm] + hydrogenphosphate [cytoplasm]
   Genes: LPP122_RS06050 or LPP122_RS06780

18. L-arginine transport via ABC system (ARGabc), EC 3.6.3.21
   L-arginine [extracellular] + ATP [cytoplasm] + Water [cytoplasm] -> ADP [cytoplasm] + L-arginine [cytoplasm] + proton [cytoplasm] + hydrogenphosphate [cytoplasm]
   Genes: 1256218.3.343_30.peg or 1256218.3.804_30.peg

19. arsenobetaine transport in via ABC system (ARSENBabc)
   Arsenobetaine [extracellular] + ATP [cytoplasm] + Water [cytoplasm] -> ADP [cytoplasm] + Arsenobetaine [cytoplasm] + proton [cytoplasm] + hydrogenphosphate [cytoplasm]
   Genes: unknown gene and LPP122_RS06690 and LPP122_RS06685

20. L-asparagine reversible transport via proton symport (ASNt2r)
   L-asparagine [extracellular] + proton [extracellular] <-> L-asparagine [cytoplasm] + proton [cytoplasm]

21. L-aspartate reversible transport via proton symport (ASPt2r)
   L-aspartate [extracellular] + proton [extracellular] <-> L-aspartate [cytoplasm] + proton [cytoplasm]

22. Biotin transport via ABC system (BTNabc)
   ATP [cytoplasm] + Biotin [extracellular] + Water [cytoplasm] -> ADP [cytoplasm] + Biotin [cytoplasm] + proton [cytoplasm] + hydrogenphosphate [cytoplasm]
   Genes: 1256218.3.936_16.peg

23. butanesulfonate transport via ABC system (BUTSO3abc)
   ATP [cytoplasm] + butanesulfonate [extracellular] + Water [cytoplasm] -> ADP [cytoplasm] + butanesulfonate [cytoplasm] + proton [cytoplasm] + hydrogenphosphate [cytoplasm]
   Genes: unknown gene and LPP122_RS03265 and LPP122_RS03260

24. Calcium transport via proton antiport, irreversible (CAt4i)
   calcium(2+) [extracellular] + proton [cytoplasm] -> calcium(2+) [cytoplasm] + proton [extracellular]

25. cadmium transport out via ABC system (CD2abc1), EC 3.6.3.3, 3.6.3.46
   ATP [cytoplasm] + Cadmium [cytoplasm] + Water [cytoplasm] -> ADP [cytoplasm] + Cadmium [extracellular] + proton [cytoplasm] + hydrogenphosphate [cytoplasm]
   Genes: LPP122_RS09510 or LPP122_RS00365 or LPP122_RS10180 or LPP122_RS01240 or LPP122_RS00540 or LPP122_RS04345 or LPP122_RS10160 or LPP122_RS12135

26. cadmium transport out via antiport, reversible (CD2t6r)
   Cadmium [cytoplasm] + proton [extracellular] + potassium [extracellular] <-> Cadmium [extracellular] + proton [cytoplasm] + potassium [cytoplasm]
   Genes: LPP122_RS10930

27. potassium transport via uniport reversible (facilitated diffusion) (Kt1r)
   potassium [extracellular] <-> potassium [cytoplasm]

28. Zinc transport out via antiport (ZN2t4)
   proton [extracellular] + potassium [extracellular] + Zinc [cytoplasm] <-> proton [cytoplasm] + potassium [cytoplasm] + Zinc [extracellular]
   Genes: LPP122_RS10930

29. zinc transport via ABC system (ZNabc), EC 3.6.3.5
   ATP [cytoplasm] + Water [cytoplasm] + Zinc [extracellular] -> ADP [cytoplasm] + proton [cytoplasm] + hydrogenphosphate [cytoplasm] + Zinc [cytoplasm]
   Genes: LPP122_RS02980 and (LPP122_RS09775 or LPP122_RS02975) and (LPP122_RS01205 or LPP122_RS01230)

30. cellobiose transport via PEPPyr PTS (CELBpts)
   cellobiose [extracellular] + Phosphoenolpyruvate [cytoplasm] -> 6-Phospho-beta-D-glucosyl-(1,4)-D-glucose [cytoplasm] + Pyruvate [cytoplasm]
   Genes: ((LPP122_RS08230 or LPP122_RS03115 or LPP122_RS05020 or LPP122_RS09435) and (LPP122_RS09420 or LPP122_RS05000 or LPP122_RS08235 or LPP122_RS07150 or LPP122_RS11280 or LPP122_RS09120)) or LPP122_RS07145 or LPP122_RS09425 or LPP122_RS08225 or LPP122_RS11285 or LPP122_RS08610

31. L-cysteinylglycine transport via ABC system (CGLYabc)
   ATP [cytoplasm] + L-cysteinylglycine [extracellular] + Water [cytoplasm] -> ADP [cytoplasm] + L-cysteinylglycine [cytoplasm] + proton [cytoplasm] + hydrogenphosphate [cytoplasm]
   Genes: LPP122_RS02110 or LPP122_RS07230 or LPP122_RS12760 or LPP122_RS12770 or LPP122_RS07215 or LPP122_RS02100 or LPP122_RS02105 or LPP122_RS12755 or LPP122_RS07225 or LPP122_RS12775 or LPP122_RS09520 or LPP122_RS07915 or LPP122_RS02090 or LPP122_RS08075 or LPP122_RS07205

32. choline transport via ABC system (CHLabc)
   ATP [cytoplasm] + Choline [extracellular] + Water [cytoplasm] -> ADP [cytoplasm] + Choline [cytoplasm] + proton [cytoplasm] + hydrogenphosphate [cytoplasm]
   Genes: LPP122_RS02295 and LPP122_RS02300 and LPP122_RS02290 and LPP122_RS02285

33. Choline ABC transport (CHOLabc)
   ATP [cytoplasm] + Choline sulfate [extracellular] + Water [cytoplasm] -> ADP [cytoplasm] + Choline sulfate [cytoplasm] + proton [cytoplasm] + hydrogenphosphate [cytoplasm]
   Genes: LPP122_RS02300 and LPP122_RS02290 and LPP122_RS02285 and LPP122_RS02295

34. citrate transport in via proton symport (CITt2)
   Citrate [extracellular] + proton [extracellular] -> Citrate [cytoplasm] + proton [cytoplasm]
   Genes: WP_003579853.1

35. CO2 Transporter via Diffusion (CO2t)
   Carbon dioxide [extracellular] <-> Carbon dioxide [cytoplasm]

36. cobalt transport in/out via permease (no H+) (COBALTt5)
   Co2+ [cytoplasm] <-> Co2+ [extracellular]
   Genes: LPP122_RS04220 or LPP122_RS01385 or LPP122_RS06315 or LPP122_RS03285

37. L-carnitine transport via ABC system (CRNabc)
   ATP [cytoplasm] + L-Carnitine [extracellular] + Water [cytoplasm] -> ADP [cytoplasm] + L-Carnitine [cytoplasm] + proton [cytoplasm] + hydrogenphosphate [cytoplasm]
   Genes: LPP122_RS02295 and LPP122_RS02285 and LPP122_RS02290 and LPP122_RS02300

38. Crotono-betaine ABC transport (CTBTabc)
   ATP [cytoplasm] + crotonobetaine [extracellular] + Water [cytoplasm] -> ADP [cytoplasm] + crotonobetaine [cytoplasm] + proton [cytoplasm] + hydrogenphosphate [cytoplasm]
   Genes: LPP122_RS06685 and unknown gene and LPP122_RS06690

39. L-cysteine reversible transport via proton symport (CYSt2r)
   L-cysteine [extracellular] + proton [extracellular] <-> L-cysteine [cytoplasm] + proton [cytoplasm]

40. D-Alanine Transport via Proton Symport (DALAt2r)
   D-alanine [extracellular] + proton [extracellular] <-> D-alanine [cytoplasm] + proton [cytoplasm]
   Genes: LPP122_RS08825 or (unknown gene and LPP122_RS08825)

41. Dextrin uptake via ABC transporter (DEXTRINabc)
   ATP [cytoplasm] + Dextrin [extracellular] + Water [cytoplasm] -> ADP [cytoplasm] + Dextrin [cytoplasm] + proton [cytoplasm] + hydrogenphosphate [cytoplasm]

42. Gemcitabine (2,2-difluorodeoxycytidine) Purine nucleoside ABC transporter (DFDCYTDabc)
   ATP [cytoplasm] + Gemcitabine [extracellular] + Water [cytoplasm] -> ADP [cytoplasm] + Gemcitabine [cytoplasm] + proton [cytoplasm] + hydrogenphosphate [cytoplasm]

43. 2,2-Difluorodeoxyuridine export (DFDURIte)
   2,2-Difluorodeoxyuridine [cytoplasm] -> 2,2-Difluorodeoxyuridine [extracellular]

44. Deoxyribose transport via ABC system (DRIBabc)
   ATP [cytoplasm] + 2-deoxy-D-ribose [extracellular] + Water [cytoplasm] -> ADP [cytoplasm] + 2-deoxy-D-ribose [cytoplasm] + proton [cytoplasm] + hydrogenphosphate [cytoplasm]
   Genes: LPP122_RS01425 and LPP122_RS01410 and LPP122_RS01415 and LPP122_RS01420

45. d_Serine transport via proton symport (DSERt2r)
   proton [extracellular] + D-serine [extracellular] <-> proton [cytoplasm] + D-serine [cytoplasm]
   Genes: LPP122_RS08825

46. D-Lactate Transport via Proton Symport (D_LACt2)
   proton [extracellular] + D-lactate [extracellular] <-> proton [cytoplasm] + D-lactate [cytoplasm]

47. ethanesulfonate transport via ABC system (ETHSO3abc)
   ATP [cytoplasm] + ethanesulfonate [extracellular] + Water [cytoplasm] -> ADP [cytoplasm] + ethanesulfonate [cytoplasm] + proton [cytoplasm] + hydrogenphosphate [cytoplasm]
   Genes: LPP122_RS03260 and LPP122_RS03265 and unknown gene

48. ethanol reversible transport via proton symport (ETOHt2r)
   Ethanol [extracellular] + proton [extracellular] <-> Ethanol [cytoplasm] + proton [cytoplasm]

49. iron (II) transport via ABC system (FE2abc)
   ATP [cytoplasm] + Fe2+ [extracellular] + Water [cytoplasm] -> ADP [cytoplasm] + Fe2+ [cytoplasm] + proton [cytoplasm] + hydrogenphosphate [cytoplasm]
   Genes: LPP122_RS06970

50. iron (III) transport via ABC system (FE3abc), EC 3.6.3.30
   ATP [cytoplasm] + Fe3+ [extracellular] + Water [cytoplasm] -> ADP [cytoplasm] + Fe3+ [cytoplasm] + proton [cytoplasm] + hydrogenphosphate [cytoplasm]

51. formate transport via diffusion (FORt)
   Formate [extracellular] <-> Formate [cytoplasm]

52. D-fructose transport via PEP:Pyr PTS (FRUpts)
   D-Fructose [extracellular] + Phosphoenolpyruvate [cytoplasm] -> D-Fructose 1-phosphate [cytoplasm] + Pyruvate [cytoplasm]
   Genes: unknown gene and LPP122_RS11425 and LPP122_RS11425 and LPP122_RS11425 and LPP122_RS12060

53. Galactitol transport via PEP:Pyr PTS (GALTpts)
   galactitol [extracellular] + Phosphoenolpyruvate [cytoplasm] -> Galactitol 1-phosphate [cytoplasm] + Pyruvate [cytoplasm]
   Genes: unknown gene and (LPP122_RS11255 or LPP122_RS03095) and (LPP122_RS03090 or LPP122_RS11265) and LPP122_RS11260 and LPP122_RS12060

54. D-glucosamine transport via PEP:Pyr PTS (GAMpts)
   D-Glucosamine [extracellular] + Phosphoenolpyruvate [cytoplasm] -> D-Glucosamine 6-phosphate [cytoplasm] + Pyruvate [cytoplasm]
   Genes: unknown gene and LPP122_RS12060

55. gbbtn[c] ABC transport (GBBTNabc)
   ATP [cytoplasm] + gamma-butyrobetaine [extracellular] + Water [cytoplasm] -> ADP [cytoplasm] + gamma-butyrobetaine [cytoplasm] + proton [cytoplasm] + hydrogenphosphate [cytoplasm]
   Genes: LPP122_RS06685 and LPP122_RS06690 and unknown gene

56. D-gluconate transport via proton symport, reversible (GLCNt2r)
   D-gluconate [extracellular] + proton [extracellular] <-> D-gluconate [cytoplasm] + proton [cytoplasm]
   Genes: LPP122_RS07655

57. D-glucose transport via ABC system (GLCabc), EC 3.6.3.17
   ATP [cytoplasm] + D-glucose [extracellular] + Water [cytoplasm] -> ADP [cytoplasm] + D-glucose [cytoplasm] + proton [cytoplasm] + hydrogenphosphate [cytoplasm]
   Genes: LPP122_RS06780 or LPP122_RS06050

58. D-glucose transport via PEP:Pyr PTS (GLCpts)
   D-glucose [extracellular] + Phosphoenolpyruvate [cytoplasm] -> D-Glucose 6-phosphate [cytoplasm] + Pyruvate [cytoplasm]
   Genes: (LPP122_RS12060 and unknown genes or (LPP122_RS00630 and LPP122_RS00630)

59. L-glutamine transport via ABC system (GLNabc), EC 3.6.3.21
   ATP [cytoplasm] + L-glutamine [extracellular] + Water [cytoplasm] -> ADP [cytoplasm] + L-glutamine [cytoplasm] + proton [cytoplasm] + hydrogenphosphate [cytoplasm]
   Genes: 1256218.3.815_24.peg

60. L-glutamate transport via proton symport, reversible (GLUt2r)
   L-glutamate [extracellular] + proton [extracellular] <-> L-glutamate [cytoplasm] + proton [cytoplasm]

61. Glycyl-L-asparagine transport via ABC system (GLYASNabc)
   ATP [cytoplasm] + Glycyl-L-asparagine [extracellular] + Water [cytoplasm] -> ADP [cytoplasm] + Glycyl-L-asparagine [cytoplasm] + proton [cytoplasm] + hydrogenphosphate [cytoplasm]
   Genes: LPP122_RS02110 or LPP122_RS12760 or LPP122_RS07230 or LPP122_RS02100 or LPP122_RS12770 or LPP122_RS07215 or LPP122_RS02105 or LPP122_RS07225 or LPP122_RS12755 or LPP122_RS02090 or LPP122_RS07205 or LPP122_RS08075 or LPP122_RS09520 or LPP122_RS07915 or LPP122_RS12775

62. Glycyl-L-aspartate transport via ABC system (GLYASPabc)
   ATP [cytoplasm] + Glycyl-L-aspartate [extracellular] + Water [cytoplasm] -> ADP [cytoplasm] + Glycyl-L-aspartate [cytoplasm] + proton [cytoplasm] + hydrogenphosphate [cytoplasm]
   Genes: LPP122_RS07230 or LPP122_RS12760 or LPP122_RS02110 or LPP122_RS07215 or LPP122_RS12770 or LPP122_RS02100 or LPP122_RS12755 or LPP122_RS07225 or LPP122_RS02105 or LPP122_RS08075 or LPP122_RS07205 or LPP122_RS02090 or LPP122_RS12775 or LPP122_RS07915 or LPP122_RS09520

63. Glycine betaine transport via ABC system (GLYBabc)
   ATP [cytoplasm] + glycine betaine [extracellular] + Water [cytoplasm] -> ADP [cytoplasm] + glycine betaine [cytoplasm] + proton [cytoplasm] + hydrogenphosphate [cytoplasm]
   Genes: (unknown gene and LPP122_RS06690 and LPP122_RS06685) or LPP122_RS00690 or LPP122_RS11110 or LPP122_RS00695 or LPP122_RS10170 or LPP122_RS11115 or LPP122_RS06690

64. sn-Glycerol 3-phosphate transport via ABC system (GLYC3Pabc), EC 3.6.3.20
   ATP [cytoplasm] + Glycerol 3-phosphate [extracellular] + Water [cytoplasm] -> ADP [cytoplasm] + Glycerol 3-phosphate [cytoplasm] + proton [cytoplasm] + hydrogenphosphate [cytoplasm]
   Genes: LPP122_RS03795 or LPP122_RS06765 or LPP122_RS09320 or LPP122_RS02815 or LPP122_RS03805 or LPP122_RS03800

65. Gly-Cys ABC transporter (GLYCYSabc)
   ATP [cytoplasm] + Gly-Cys [extracellular] + Water [cytoplasm] -> ADP [cytoplasm] + Gly-Cys [cytoplasm] + proton [cytoplasm] + hydrogenphosphate [cytoplasm]
   Genes: LPP122_RS02110 or LPP122_RS07230 or LPP122_RS12760 or LPP122_RS02100 or LPP122_RS07215 or LPP122_RS12770 or LPP122_RS07225 or LPP122_RS12755 or LPP122_RS02105 or LPP122_RS12775 or LPP122_RS07915 or LPP122_RS09520 or LPP122_RS08075 or LPP122_RS07205 or LPP122_RS02090

66. Glycerol Transport via Channel (GLYCt)
   Glycerol [cytoplasm] <-> Glycerol [extracellular]
   Genes: LPP122_RS04620 or LPP122_RS09715

67. Glycyl-L-glutamine transport via ABC system (GLYGLNabc)
   ATP [cytoplasm] + Glycyl-L-glutamine [extracellular] + Water [cytoplasm] -> ADP [cytoplasm] + Glycyl-L-glutamine [cytoplasm] + proton [cytoplasm] + hydrogenphosphate [cytoplasm]
   Genes: LPP122_RS02110 or LPP122_RS12760 or LPP122_RS07230 or LPP122_RS12770 or LPP122_RS07215 or LPP122_RS02100 or LPP122_RS02105 or LPP122_RS12755 or LPP122_RS07225 or LPP122_RS12775 or LPP122_RS07915 or LPP122_RS09520 or LPP122_RS02090 or LPP122_RS08075 or LPP122_RS07205

68. Glycyl-L-glutamate transport via ABC system (GLYGLUabc)
   ATP [cytoplasm] + Glycyl-L-glutamate [extracellular] + Water [cytoplasm] -> ADP [cytoplasm] + Glycyl-L-glutamate [cytoplasm] + proton [cytoplasm] + hydrogenphosphate [cytoplasm]
   Genes: LPP122_RS02110 or LPP122_RS07230 or LPP122_RS12760 or LPP122_RS07215 or LPP122_RS12770 or LPP122_RS02100 or LPP122_RS02105 or LPP122_RS07225 or LPP122_RS12755 or LPP122_RS12775 or LPP122_RS07915 or LPP122_RS09520 or LPP122_RS02090 or LPP122_RS08075 or LPP122_RS07205

69. Transport of Glycylleucine by the Apical Pept1 Amino Acid Transporters (GLYLEUPEPT1tc)
   Glycylleucine [extracellular] + proton [extracellular] -> Glycylleucine [cytoplasm] + proton [cytoplasm]
   Genes: LPP122_RS02110 or LPP122_RS12760 or LPP122_RS07230 or LPP122_RS02100 or LPP122_RS07215 or LPP122_RS12770 or LPP122_RS07225 or LPP122_RS12755 or LPP122_RS02105 or LPP122_RS12775 or LPP122_RS07915 or LPP122_RS09520 or LPP122_RS08075 or LPP122_RS07205 or LPP122_RS02090

70. Glycyl-L-methionine transport via ABC system (GLYMETabc)
   ATP [cytoplasm] + Glycyl-L-methionine [extracellular] + Water [cytoplasm] -> ADP [cytoplasm] + Glycyl-L-methionine [cytoplasm] + proton [cytoplasm] + hydrogenphosphate [cytoplasm]
   Genes: LPP122_RS07230 or LPP122_RS12760 or LPP122_RS02110 or LPP122_RS02100 or LPP122_RS12770 or LPP122_RS07215 or LPP122_RS07225 or LPP122_RS12755 or LPP122_RS02105 or LPP122_RS02090 or LPP122_RS07205 or LPP122_RS08075 or LPP122_RS09520 or LPP122_RS07915 or LPP122_RS12775

71. Glycyl-L-phenylalanine transport via ABC system (GLYPHEabc)
   ATP [cytoplasm] + Glycylphenylalanine [extracellular] + Water [cytoplasm] -> ADP [cytoplasm] + Glycylphenylalanine [cytoplasm] + proton [cytoplasm] + hydrogenphosphate [cytoplasm]
   Genes: LPP122_RS02110 or LPP122_RS12760 or LPP122_RS07230 or LPP122_RS07215 or LPP122_RS12770 or LPP122_RS02100 or LPP122_RS02105 or LPP122_RS07225 or LPP122_RS12755 or LPP122_RS12775 or LPP122_RS09520 or LPP122_RS07915 or LPP122_RS08075 or LPP122_RS07205 or LPP122_RS02090

72. Glycyl-L-proline transport via ABC system (GLYPROabc)
   ATP [cytoplasm] + Glycylproline [extracellular] + Water [cytoplasm] -> ADP [cytoplasm] + Glycylproline [cytoplasm] + proton [cytoplasm] + hydrogenphosphate [cytoplasm]
   Genes: LPP122_RS12760 or LPP122_RS07230 or LPP122_RS02110 or LPP122_RS02100 or LPP122_RS12770 or LPP122_RS07215 or LPP122_RS12755 or LPP122_RS07225 or LPP122_RS02105 or LPP122_RS09520 or LPP122_RS07915 or LPP122_RS12775 or LPP122_RS07205 or LPP122_RS08075 or LPP122_RS02090

73. Glycyl-L-tyrosine transport via ABC system (GLYTYRabc)
   ATP [cytoplasm] + Glycyl-L-tyrosine [extracellular] + Water [cytoplasm] -> ADP [cytoplasm] + Glycyl-L-tyrosine [cytoplasm] + proton [cytoplasm] + hydrogenphosphate [cytoplasm]
   Genes: LPP122_RS02110 or LPP122_RS12760 or LPP122_RS07230 or LPP122_RS07215 or LPP122_RS12770 or LPP122_RS02100 or LPP122_RS02105 or LPP122_RS12755 or LPP122_RS07225 or LPP122_RS12775 or LPP122_RS07915 or LPP122_RS09520 or LPP122_RS02090 or LPP122_RS08075 or LPP122_RS07205